One subsystem of Andres (Talon-Jost/SynCom), a genome-scale metabolic model of an organism or community that the file does not name: 27 reactions and 12 genes.

1. D-Fructose-1,6-bisphosphate 1-phosphohydrolase, EC 3.1.3.11
   H2O + D-fructose-1,6-bisphosphate → Phosphate + D-fructose-6-phosphate  (cytosol)
   Genes: gnl_DSMZ_unitig_0_quiver_consensus_471083_472090

2. D-Fructose 6-phosphate:D-glyceraldehyde-3-phosphate glycolaldehyde transferase, EC 2.2.1.1
   D-fructose-6-phosphate + Glyceraldehyde3-phosphate ⇌ D-Xylulose5-phosphate + D-Erythrose4-phosphate  (cytosol)
   Genes: gnl_DSMZ_unitig_0_quiver_consensus_6554362_6552404

3. D-Xylulose-5-phosphate:formaldehyde glycolaldehydetransferase, EC 2.2.1.3
   Formaldehyde + D-Xylulose5-phosphate → Glycerone + Glyceraldehyde3-phosphate  (cytosol)
   Genes: gnl_DSMZ_unitig_0_quiver_consensus_6554401_6552404

4. D-glyceraldehyde-3-phosphate aldose-ketose-isomerase, EC 5.3.1.1
   Glyceraldehyde3-phosphate ⇌ Glycerone-phosphate  (cytosol)
   Genes: gnl_DSMZ_unitig_0_quiver_consensus_938659_939411

5. D-fructose-1,6-bisphosphate D-glyceraldehyde-3-phosphate-lyase (glycerone-phosphate-forming), EC 4.1.2.13, 4.1.2.7
   D-fructose-1,6-bisphosphate ⇌ Glycerone-phosphate + Glyceraldehyde3-phosphate  (cytosol)
   Genes: gnl_DSMZ_unitig_0_quiver_consensus_6549105_6548059

6. Sedoheptulose 1,7-bisphosphate D-glyceraldehyde-3-phosphate-lyase, EC 4.1.2.13, 4.1.2.7
   Sedoheptulose 1,7-bisphosphate ⇌ Glycerone-phosphate + D-Erythrose4-phosphate  (cytosol)
   Genes: gnl_DSMZ_unitig_0_quiver_consensus_6549105_6548059

7. D-Fructose 1-phosphate D-glyceraldehyde-3-phosphate-lyase, EC 4.1.2.13, 4.1.2.7
   D-fructose-1-phosphate ⇌ Glycerone-phosphate + D-Glyceraldehyde  (cytosol)
   Genes: gnl_DSMZ_unitig_0_quiver_consensus_6549105_6548059

8. beta-D-fructose-1,6-bisphosphate D-glyceraldehyde-3-phosphate-lyase (glycerone-phosphate-forming), EC 4.1.2.13, 4.1.2.7
   1,6-di-O-phosphonato-beta-D-fructofuranose ⇌ Glycerone-phosphate + Glyceraldehyde3-phosphate  (cytosol)
   Genes: gnl_DSMZ_unitig_0_quiver_consensus_6549105_6548059

9. D-Glyceraldehyde-3-phosphate:NAD+ oxidoreductase(phosphorylating), EC 1.2.1.12
   Phosphate + NAD + Glyceraldehyde3-phosphate ⇌ H+ + NADH + 1,3-Bisphospho-D-glycerate  (cytosol)
   Genes: gnl_DSMZ_unitig_0_quiver_consensus_2143366_2144766 or gnl_DSMZ_unitig_0_quiver_consensus_5284974_5285963 or gnl_DSMZ_unitig_0_quiver_consensus_6552226_6551234

10. ATP:3-phospho-D-glycerate 1-phosphotransferase, EC 2.7.2.3
   ATP + 3-Phosphoglycerate ⇌ ADP + 1,3-Bisphospho-D-glycerate  (cytosol)
   Genes: gnl_DSMZ_unitig_0_quiver_consensus_6551165_6550011

11. Sedoheptulose-7-phosphate:D-glyceraldehyde-3-phosphate glycolaldehyde transferase, EC 2.2.1.1
   Glyceraldehyde3-phosphate + Sedoheptulose7-phosphate ⇌ ribose-5-phosphate + D-Xylulose5-phosphate  (cytosol)
   Genes: gnl_DSMZ_unitig_0_quiver_consensus_6554362_6552404

12. D-ribose-5-phosphate aldose-ketose-isomerase, EC 5.3.1.6
   ribose-5-phosphate ⇌ D-Ribulose5-phosphate  (cytosol)
   Genes: gnl_DSMZ_unitig_0_quiver_consensus_6675029_6675691

13. D-Ribulose-5-phosphate 3-epimerase, EC 5.1.3.1
   D-Ribulose5-phosphate ⇌ D-Xylulose5-phosphate  (cytosol)
   Genes: gnl_DSMZ_unitig_0_quiver_consensus_6372109_6371453

14. D-xylulose-5-phosphate:thiamin diphosphate glycolaldehydetransferase, EC 2.2.1.1
   TPP + D-Xylulose5-phosphate ⇌ Glyceraldehyde3-phosphate + 2-(1,2-Dihydroxyethyl)-TPP  (cytosol)
   Genes: gnl_DSMZ_unitig_0_quiver_consensus_6554362_6552404

15. sedoheptulose-7-phosphate:D-glyceraldehyde-3-phosphate glyceronetransferase, EC 2.2.1.2
   Glyceraldehyde3-phosphate + Sedoheptulose7-phosphate ⇌ D-fructose-6-phosphate + D-Erythrose4-phosphate  (cytosol)
   Genes: gnl_DSMZ_unitig_0_quiver_consensus_2162750_2161827

16. beta-D-Fructose 6-phosphate:D-glyceraldehyde-3-phosphate glycolaldehyde transferase, EC 2.2.1.1
   Glyceraldehyde3-phosphate + 6-O-phosphonato-beta-D-fructofuranose ⇌ D-Xylulose5-phosphate + D-Erythrose4-phosphate  (cytosol)
   Genes: gnl_DSMZ_unitig_0_quiver_consensus_6554362_6552404

17. Sedoheptulose-7-phosphate:D-glyceraldehyde-3-phosphate glycolaldehyde transferase, EC 2.2.1.1
   Glyceraldehyde3-phosphate + Sedoheptulose7-phosphate ⇌ D-Xylulose5-phosphate + alpha-D-Ribose 5-phosphate  (cytosol)
   Genes: gnl_DSMZ_unitig_0_quiver_consensus_6554362_6552404

18. D-ribose-5-phosphate aldose-ketose-isomerase, EC 5.3.1.6
   alpha-D-Ribose 5-phosphate ⇌ D-Ribulose5-phosphate  (cytosol)
   Genes: gnl_DSMZ_unitig_0_quiver_consensus_6675029_6675691

19. sedoheptulose-7-phosphate:D-glyceraldehyde-3-phosphate glycolaldehydetransferase, EC 2.2.1.1
   Aminofructose 6-phosphate + alpha-D-Ribose 5-phosphate ⇌ Sedoheptulose7-phosphate + Iminoerythrose 4-phosphate  (cytosol)
   Genes: gnl_DSMZ_unitig_0_quiver_consensus_6554362_6552404

20. sedoheptulose-7-phosphate:D-glyceraldehyde-3-phosphate glycolaldehydetransferase, EC 2.2.1.1
   ribose-5-phosphate + Aminofructose 6-phosphate ⇌ Sedoheptulose7-phosphate + Iminoerythrose 4-phosphate  (cytosol)
   Genes: gnl_DSMZ_unitig_0_quiver_consensus_6554362_6552404

21. D-Sedoheptulose-7-phosphate:thiamin diphosphate glycolaldehydetransferase, EC 2.2.1.1
   TPP + Sedoheptulose7-phosphate ⇌ ribose-5-phosphate + 2-(1,2-Dihydroxyethyl)-TPP  (cytosol)
   Genes: gnl_DSMZ_unitig_0_quiver_consensus_6554362_6552404

22. alpha,beta-Dihydroxyethyl-TPP:formaldehyde glycolaldehydetransferase, EC 2.2.1.3
   Formaldehyde + 2-(1,2-Dihydroxyethyl)-TPP → TPP + Glycerone  (cytosol)
   Genes: gnl_DSMZ_unitig_0_quiver_consensus_6554401_6552404

23. D-Sedoheptulose-7-phosphate:thiamin diphosphate glycolaldehydetransferase, EC 2.2.1.1
   TPP + Sedoheptulose7-phosphate ⇌ 2-(1,2-Dihydroxyethyl)-TPP + alpha-D-Ribose 5-phosphate  (cytosol)
   Genes: gnl_DSMZ_unitig_0_quiver_consensus_6554362_6552404

24. ATP:glycerone phosphotransferase, EC 2.7.1.29
   ATP + Glycerone → H+ + ADP + Glycerone-phosphate  (cytosol)

25. beta-D-Fructose 1,6-bisphosphate 1-phosphohydrolase, EC 3.1.3.11
   H2O + 1,6-di-O-phosphonato-beta-D-fructofuranose → Phosphate + 6-O-phosphonato-beta-D-fructofuranose  (cytosol)
   Genes: gnl_DSMZ_unitig_0_quiver_consensus_471083_472090

26. Fructose-bisphosphatase, EC 3.1.3.11
   H2O + 1,6-di-O-phosphonato-beta-D-fructofuranose → Phosphate + D-fructose-6-phosphate  (cytosol)
   Genes: gnl_DSMZ_unitig_0_quiver_consensus_471083_472090

27. Ribulose Phosphate 3 Epimerase, EC 5.1.3.1
   L-ribulose-5-phosphate ⇌ L-Xylulose 5-phosphate  (cytosol)
   Genes: gnl_DSMZ_unitig_0_quiver_consensus_6372109_6371453

Subsystem: formaldehyde assimilation III (dihydroxyacetone cycle)